Gut microbiome atlas model msp_0903: Nitrotoluene degradation
Organism: Oscillibacter sp. 57 20 (metagenomic species pangenome msp_0903)
3 reactions.
The model file names no subsystems; reactions are grouped by the subsystem or pathway that their identifiers have in BiGG, VMH, KEGG or MetaCyc, so a group may be only a fragment of its pathway.

- 2 NADPH + 2 H+ + Trinitrotoluene => H2O + 2 NADP + 4-Hydroxylamino-2,6-dinitrotoluene in the cytosol. rxn07804 (EC 1.-.-.-), no gene assigned.
- 2 NADH + 2 H+ + Trinitrotoluene => H2O + 2 NAD + 4-Hydroxylamino-2,6-dinitrotoluene in the cytosol. rxn07807 (EC 1.-.-.-), no gene assigned.
- 2 NADH + 2 H+ + Trinitrotoluene <=> H2O + 2 NAD + 2-Hydroxylamino-4,6-dinitrotoluene in the cytosol. rxn07832 (EC 1.-.-.-), no gene assigned.